Phenylalanine, tyrosine and tryptophan biosynthesis in Buchnera aphidicola subsp. Schizaphis graminum (strain Sg)
Subsystem of Path2Models BMID000000141333, a genome-scale metabolic model of Buchnera aphidicola subsp. Schizaphis graminum (strain Sg). It holds 26 reactions and 28 genes.
The model assigns no subsystems; reactions are grouped by the KEGG pathway of their KEGG reaction, so a group may be only a fragment of its pathway. Arrows are two-way because the pipeline did not curate directions.

1. L-serine hydro-lyase [adding 1-C-(indol-3-yl)glycerol 3-phosphate; L-tryptophan and glyceraldehyde-3-phosphate-forming] (MNXR5139_i), EC 4.2.1.20
   H2O + D-glyceraldehyde 3-phosphate + L-tryptophan zwitterion <-> L-serine + (1S,2R)-1-C-(indol-3-yl)glycerol 3-phosphate(2-)  (intracellular)
   Genes: trpA or trpB or MetaCyc_BU277_MONOMER or MetaCyc_BU278_MONOMER

2. (1S,2R)-1-C-(indol-3-yl)glycerol 3-phosphate D-glyceraldehyde-3-phosphate-lyase (MNXR5141_i), EC 4.1.2.8, 4.2.1.20
   indole + D-glyceraldehyde 3-phosphate <-> (1S,2R)-1-C-(indol-3-yl)glycerol 3-phosphate(2-)  (intracellular)
   Genes: trpA

3. 1-(2-Carboxyphenylamino)-1-deoxy-D-ribulose-5-phosphate carboxy-lyase(cyclizing) (MNXR3091_i), EC 4.1.1.48
   H(+) + 1-(2-carboxylatophenylamino)-1-deoxy-D-ribulose 5-phosphate(3-) <-> CO(2) + H2O + (1S,2R)-1-C-(indol-3-yl)glycerol 3-phosphate(2-)  (intracellular)
   Genes: trpCF or MetaCyc_BU279_MONOMER

4. prephenate hydro-lyase (decarboxylating; phenylpyruvate-forming) (MNXR4404_i), EC 1.3.1.12, 4.2.1.51, 4.2.1.91
   H(+) + prephenate <-> CO(2) + H2O + keto-phenylpyruvate  (intracellular)
   Genes: BUSG_RS01975 or MetaCyc_BU392_MONOMER

5. L-arogenate hydro-lyase (decarboxylating; L-phenylalanine-forming) (MNXR8552_i), EC 4.2.1.51, 4.2.1.91
   H(+) + L-arogenate(1-) <-> CO(2) + H2O + L-phenylalanine  (intracellular)
   Genes: BUSG_RS01975

6. L-Phenylalanine:2-oxoglutarate aminotransferase (MNXR32168_i), EC 2.6.1.1, 2.6.1.24, 2.6.1.42, 2.6.1.5, 2.6.1.57, 2.6.1.58, 2.6.1.60, 2.6.1.7, 2.6.1.9
   2-oxoglutarate + L-phenylalanine <-> keto-phenylpyruvate + L-glutamate  (intracellular)
   Genes: hisC

7. L-tyrosine:2-oxoglutarate aminotransferase (MNXR32524_i), EC 2.6.1.1, 2.6.1.5, 2.6.1.57, 2.6.1.9
   2-oxoglutarate + L-tyrosine zwitterion <-> 3-(4-hydroxyphenyl)pyruvate + L-glutamate  (intracellular)
   Genes: hisC

8. L-Tyrosine:oxygen oxidoreductase (deaminating) (MNXR14134_i), EC 1.4.3.2
   H(+) + H2O + dioxygen + L-tyrosine zwitterion <-> H(+) + NH4(+) + 3-(4-hydroxyphenyl)pyruvate + hydrogen peroxide  (intracellular)
   Genes: hisC

9. L-tyrosine:pyruvate aminotransferase (MNXR18726_i), EC 2.6.1.58
   pyruvate + L-tyrosine zwitterion <-> 3-(4-hydroxyphenyl)pyruvate + L-alanine zwitterion  (intracellular)
   Genes: hisC

10. L-phenylalanine:pyruvate aminotransferase (MNXR8072_i), EC 2.6.1.58
   pyruvate + L-phenylalanine <-> keto-phenylpyruvate + L-alanine zwitterion  (intracellular)
   Genes: hisC

11. L-phenylalanine:NAD+ oxidoreductase (deaminating) (MNXR7121_i), EC 1.4.1.20, 1.4.1.9
   H2O + NAD(+) + L-phenylalanine <-> H(+) + NADH(2-) + NH4(+) + keto-phenylpyruvate  (intracellular)
   Genes: hisC

12. shikimate:NAD+ 3-oxidoreductase (MNXR56274_i), EC 1.1.1.-, 1.1.1.25, 1.1.1.282
   H(+) + NADH(2-) + 3-Dehydroshikimate <-> shikimate + NAD(+)  (intracellular)
   Genes: aroE

13. ATP:shikimate 3-phosphotransferase (MNXR4842_i), EC 2.7.1.71
   H(+) + 3-phosphoshikimate + ADP <-> ATP + shikimate  (intracellular)
   Genes: aroK or MetaCyc_BU539_MONOMER

14. Shikimate:NADP+ 3-oxidoreductase (MNXR55917_i), EC 1.1.1.25, 1.1.1.282
   H(+) + NADPH + 3-Dehydroshikimate <-> NADP(+) + shikimate  (intracellular)
   Genes: aroE or MetaCyc_BU493_MONOMER

15. Shikimate:pyrroloquinoline-quinone 3-oxidoreductase (MNXR59365_i), EC 1.1.5.8, 1.1.99.25
   3-Dehydroshikimate + pyrroloquinoline quinol(3-) <-> pyrroloquinoline quinone + shikimate  (intracellular)
   Genes: aroE

16. L-Phenylalanine:oxygen oxidoreductase (deaminating) (MNXR10200_i), EC 1.4.3.2
   H2O + dioxygen + L-phenylalanine <-> NH4(+) + keto-phenylpyruvate + hydrogen peroxide  (intracellular)
   Genes: hisC

17. Chorismate pyruvate-lyase (amino-accepting) (MNXR32743_i), EC 4.1.3.27
   H(+) + anthranilate + pyruvate + L-glutamate <-> chorismate(2-) + L-glutamine zwitterion  (intracellular)
   Genes: MetaCyc_BUPT01_MONOMER or MetaCyc_BUPT02_MONOMER or MetaCyc_BUPT04_MONOMER

18. 5-O-(1-Carboxyvinyl)-3-phosphoshikimate phosphate-lyase (chorismate-forming) (MNXR1160_i), EC 4.2.3.5
   chorismate(2-) + phosphate <-> 5-O-(1-carboxylatovinyl)-3-phosphonatoshikimate  (intracellular)
   Genes: aroC or MetaCyc_BU097_MONOMER

19. Phosphoenolpyruvate:3-phosphoshikimate 5-O-(1-carboxyvinyl)-transferase (MNXR4464_i), EC 2.5.1.19
   3-phosphoshikimate + phosphoenolpyruvate <-> 5-O-(1-carboxylatovinyl)-3-phosphonatoshikimate + phosphate  (intracellular)
   Genes: aroA or MetaCyc_BU311_MONOMER

20. Chorismate pyruvatemutase (MNXR1159_i), EC 5.4.99.5
   chorismate(2-) <-> prephenate  (intracellular)
   Genes: BUSG_RS01975 or MetaCyc_BU392_MONOMER

21. L-serine hydro-lyase (adding indole; L-tryptophan-forming) (MNXR5140_i), EC 4.2.1.122, 4.2.1.20
   H2O + L-tryptophan zwitterion <-> indole + L-serine  (intracellular)
   Genes: trpB or trpA

22. Phosphoenolpyruvate:D-erythrose-4-phosphate C-(1-carboxyvinyl)transferase (phosphate hydrolysing, 2-carboxy-2-oxoethyl-forming) (MNXR1486_i), EC 2.5.1.54, 4.1.2.15
   H2O + D-erythrose 4-phosphate(2-) + phosphoenolpyruvate <-> 7-phospho-2-dehydro-3-deoxy-D-arabino-heptonate + phosphate  (intracellular)
   Genes: BUSG_RS00635 or MetaCyc_BU124_MONOMER

23. 2-Dehydro-3-deoxy-D-arabino-heptonate 7-phosphate phosphate-lyase (cyclyzing) (MNXR1594_i), EC 4.2.3.4, 4.6.1.3
   (-)-3-dehydroquinate + phosphate <-> 7-phospho-2-dehydro-3-deoxy-D-arabino-heptonate  (intracellular)
   Genes: aroB or MetaCyc_BU538_MONOMER

24. N-(5-Phospho-D-ribosyl)anthranilate:pyrophosphate phosphoribosyl-transferase (MNXR55047_i), EC 2.4.2.18
   anthranilate + 5-phosphoribosyl diphosphate <-> diphosphate(3-) + N-(5-phosphonato-beta-D-ribosyl)anthranilate  (intracellular)
   Genes: trpD or MetaCyc_BU280_MONOMER

25. N-(5-Phospho-beta-D-ribosyl)anthranilate ketol-isomerase (MNXR4422_i), EC 5.3.1.24
   N-(5-phosphonato-beta-D-ribosyl)anthranilate <-> 1-(2-carboxylatophenylamino)-1-deoxy-D-ribulose 5-phosphate(3-)  (intracellular)
   Genes: trpCF or MetaCyc_BU279_MONOMER

26. 3-Dehydroquinate hydro-lyase (MNXR55233_i), EC 4.2.1.10
   H2O + 3-Dehydroshikimate <-> (-)-3-dehydroquinate  (intracellular)
   Genes: aroQ or MetaCyc_BU399_MONOMER